The Consensus Genome-Scale Metabolic Model of Yeast (kaistsystemsbiology/MEResource): NAD Biosynthesis
Organism: Saccharomyces cerevisiae S288C
5 reactions and 7 genes.
The model file names no subsystems; reactions are grouped by the subsystem or pathway that their identifiers have in BiGG, VMH, KEGG or MetaCyc, so a group may be only a fragment of its pathway.

1. NAD diphosphatase, EC 3.6.1.22
   H2O + NAD → AMP + 2 H+ + NMN  (peroxisome)
   Genes: NPY1

2. NAD kinase, EC 2.7.1.23, 2.7.1.86
   ATP + NAD → ADP + H+ + NADP(+)  (mitochondrion)
   Genes: YEF1 or UTR1 or POS5
   Evidence: PMID 15978040

3. NAPRtase, EC 6.3.4.21
   ATP + H+ + nicotinate + PRPP → ADP + diphosphate + nicotinic acid D-ribonucleotide + phosphate  (mitochondrion)
   Genes: NPT1

4. nicotinate-nucleotide diphosphorylase (carboxylating), EC 2.4.2.19
   2 H+ + PRPP + quinolinate → carbon dioxide + diphosphate + nicotinic acid D-ribonucleotide  (mitochondrion)
   Genes: BNA6

5. guanosine phosphorylase, EC 2.4.2.1
   guanosine + phosphate ⇌ alpha-D-ribose 1-phosphate(2-) + guanine  (mitochondrion)
   Genes: PNP1
   Evidence: PMID 23670538

Genes: NPY1, YEF1, UTR1, POS5, NPT1, BNA6, PNP1